A KEGG organism pathway
Organism: Rhodothermus marinus DSM 4252 (Prokaryotes > Bacteria > Rhodothermota > Rhodothermus)
Projected from a reference pathway through KEGG orthologs, so not all of it need apply to this organism.

## Reaction sequence 1
Step 1: Pyruvate => (S)-2-Acetolactate. (S)-2-Acetolactate + CO2 <=> 2 Pyruvate (R00226, EC 2.2.1.6). Catalysed by acetolactate synthase I/II/III large subunit: Rmar_0736, Rmar_1444; acetolactate synthase I/III small subunit: Rmar_0737.
Step 2: (S)-2-Acetolactate <=> 3-Hydroxy-3-methyl-2-oxobutanoic acid (R05071, EC 1.1.1.86). Catalysed by ketol-acid reductoisomerase: Rmar_0738.
Step 3: 3-Hydroxy-3-methyl-2-oxobutanoic acid => (R)-2,3-Dihydroxy-3-methylbutanoate. (R)-2,3-Dihydroxy-3-methylbutanoate + NADP+ <=> 3-Hydroxy-3-methyl-2-oxobutanoic acid + NADPH + H+ (R04440, EC 1.1.1.86). Catalysed by ketol-acid reductoisomerase: Rmar_0738.
Alternative to steps 2-3: (S)-2-Acetolactate => (R)-2,3-Dihydroxy-3-methylbutanoate. (R)-2,3-Dihydroxy-3-methylbutanoate + NADP+ <=> (S)-2-Acetolactate + NADPH + H+ (R04439, EC 1.1.1.86). Catalysed by ketol-acid reductoisomerase: Rmar_0738.
Step 4: (R)-2,3-Dihydroxy-3-methylbutanoate => 3-Methyl-2-oxobutanoic acid. (R)-2,3-Dihydroxy-3-methylbutanoate <=> 3-Methyl-2-oxobutanoic acid + H2O (R04441, EC 4.2.1.9). Catalysed by dihydroxy-acid dehydratase: Rmar_0324.
Step 5: 3-Methyl-2-oxobutanoic acid <=> L-Valine. L-Valine + 2-Oxoglutarate <=> 3-Methyl-2-oxobutanoic acid + L-Glutamate (R01214, EC 2.6.1.42). Catalysed by branched-chain amino acid aminotransferase: Rmar_2679.
Step 6: New starting compound: 2-Oxobutanoate => (S)-2-Aceto-2-hydroxybutanoate. Pyruvate + 2-Oxobutanoate <=> (S)-2-Aceto-2-hydroxybutanoate + CO2 (R08648, EC 2.2.1.6). Catalysed by acetolactate synthase I/II/III large subunit: Rmar_0736, Rmar_1444; acetolactate synthase I/III small subunit: Rmar_0737.
Step 7: (S)-2-Aceto-2-hydroxybutanoate <=> (R)-3-Hydroxy-3-methyl-2-oxopentanoate (R05069, EC 1.1.1.86). Catalysed by ketol-acid reductoisomerase: Rmar_0738.
Step 8: (R)-3-Hydroxy-3-methyl-2-oxopentanoate => (R)-2,3-Dihydroxy-3-methylpentanoate. (R)-2,3-Dihydroxy-3-methylpentanoate + NADP+ <=> (R)-3-Hydroxy-3-methyl-2-oxopentanoate + NADPH + H+ (R05068, EC 1.1.1.86). Catalysed by ketol-acid reductoisomerase: Rmar_0738.
Step 9: (R)-2,3-Dihydroxy-3-methylpentanoate => (S)-3-Methyl-2-oxopentanoic acid. (R)-2,3-Dihydroxy-3-methylpentanoate <=> (S)-3-Methyl-2-oxopentanoic acid + H2O (R05070, EC 4.2.1.9). Catalysed by dihydroxy-acid dehydratase: Rmar_0324.
Step 10: (S)-3-Methyl-2-oxopentanoic acid <=> L-Isoleucine. L-Isoleucine + 2-Oxoglutarate <=> (S)-3-Methyl-2-oxopentanoic acid + L-Glutamate (R02199, EC 2.6.1.42). Catalysed by branched-chain amino acid aminotransferase: Rmar_2679.

## Reaction sequence 2
Step 1: Phosphoenolpyruvate + D-Erythrose 4-phosphate => 2-Dehydro-3-deoxy-D-arabino-heptonate 7-phosphate. Phosphoenolpyruvate + D-Erythrose 4-phosphate + H2O <=> 2-Dehydro-3-deoxy-D-arabino-heptonate 7-phosphate + Orthophosphate (R01826, EC 2.5.1.54). Catalysed by 3-deoxy-7-phosphoheptulonate synthase: Rmar_0597.
Step 2: 2-Dehydro-3-deoxy-D-arabino-heptonate 7-phosphate => 3-Dehydroquinate. 2-Dehydro-3-deoxy-D-arabino-heptonate 7-phosphate <=> 3-Dehydroquinate + Orthophosphate (R03083, EC 4.2.3.4). Catalysed by 3-dehydroquinate synthase: Rmar_1202.
Step 3: 3-Dehydroquinate => 3-Dehydroshikimate. 3-Dehydroquinate <=> 3-Dehydroshikimate + H2O (R03084, EC 4.2.1.10). Catalysed by 3-dehydroquinate dehydratase II: Rmar_0204.
Step 4: 3-Dehydroshikimate => Shikimate. Shikimate + NADP+ <=> 3-Dehydroshikimate + NADPH + H+ (R02413, EC 1.1.1.25). Catalysed by shikimate dehydrogenase: Rmar_0148.
Step 5: Shikimate => Shikimate 3-phosphate. ATP + Shikimate <=> ADP + Shikimate 3-phosphate (R02412, EC 2.7.1.71). Catalysed by shikimate kinase: Rmar_2486.
Step 6: Shikimate 3-phosphate => 5-O-(1-Carboxyvinyl)-3-phosphoshikimate. Phosphoenolpyruvate + Shikimate 3-phosphate <=> Orthophosphate + 5-O-(1-Carboxyvinyl)-3-phosphoshikimate (R03460, EC 2.5.1.19). Catalysed by 3-phosphoshikimate 1-carboxyvinyltransferase: Rmar_2502.
Step 7: 5-O-(1-Carboxyvinyl)-3-phosphoshikimate => Chorismate. 5-O-(1-Carboxyvinyl)-3-phosphoshikimate <=> Chorismate + Orthophosphate (R01714, EC 4.2.3.5). Catalysed by chorismate synthase: Rmar_1849.

## Reaction sequence 3
Step 1: Chorismate => Anthranilate. Chorismate + Ammonia <=> Anthranilate + Pyruvate + H2O (R00985, EC 4.1.3.27). Catalysed by anthranilate synthase component I: Rmar_1042; anthranilate synthase component II: Rmar_1045. Alternatively: Chorismate + L-Glutamine <=> Anthranilate + Pyruvate + L-Glutamate (R00986, EC 4.1.3.27). Catalysed by anthranilate synthase component I: Rmar_1042; anthranilate synthase component II: Rmar_1045.
Step 2: Anthranilate => N-(5-Phospho-D-ribosyl)anthranilate. N-(5-Phospho-D-ribosyl)anthranilate + Diphosphate <=> Anthranilate + 5-Phospho-alpha-D-ribose 1-diphosphate (R01073, EC 2.4.2.18). Catalysed by anthranilate phosphoribosyltransferase: Rmar_1046, Rmar_2358.
Step 3: N-(5-Phospho-D-ribosyl)anthranilate <=> 1-(2-Carboxyphenylamino)-1-deoxy-D-ribulose 5-phosphate (R03509, EC 5.3.1.24). Catalysed by phosphoribosylanthranilate isomerase: Rmar_1048.
Step 4: 1-(2-Carboxyphenylamino)-1-deoxy-D-ribulose 5-phosphate => Indoleglycerol phosphate. 1-(2-Carboxyphenylamino)-1-deoxy-D-ribulose 5-phosphate <=> Indoleglycerol phosphate + CO2 + H2O (R03508, EC 4.1.1.48). Catalysed by indole-3-glycerol phosphate synthase: Rmar_1047.
Step 5: Indoleglycerol phosphate => L-Tryptophan. L-Serine + Indoleglycerol phosphate <=> L-Tryptophan + D-Glyceraldehyde 3-phosphate + H2O (R02722, EC 4.2.1.20). Catalysed by tryptophan synthase alpha chain: Rmar_1050; tryptophan synthase beta chain: Rmar_1049; tryptophan synthase beta chain: Rmar_1294.

## Reaction sequence 4
Step 1: Glycerone phosphate <=> D-Glyceraldehyde 3-phosphate. D-Glyceraldehyde 3-phosphate <=> Glycerone phosphate (R01015, EC 5.3.1.1). Catalysed by triosephosphate isomerase (TIM): Rmar_1476.
Step 2: D-Glyceraldehyde 3-phosphate <=> 3-Phospho-D-glyceroyl phosphate. D-Glyceraldehyde 3-phosphate + Orthophosphate + NAD+ <=> 3-Phospho-D-glyceroyl phosphate + NADH + H+ (R01061, EC 1.2.1.12). Catalysed by glyceraldehyde 3-phosphate dehydrogenase (phosphorylating): Rmar_1799.
Step 3: 3-Phospho-D-glyceroyl phosphate <=> 3-Phospho-D-glycerate. ATP + 3-Phospho-D-glycerate <=> ADP + 3-Phospho-D-glyceroyl phosphate (R01512, EC 2.7.2.3). Catalysed by phosphoglycerate kinase: Rmar_1800.
Step 4: 3-Phospho-D-glycerate <=> 2-Phospho-D-glycerate. 2-Phospho-D-glycerate <=> 3-Phospho-D-glycerate (R01518, EC 5.4.2.12). Catalysed by 2,3-bisphosphoglycerate-independent phosphoglycerate mutase: Rmar_1837.
Step 5: 2-Phospho-D-glycerate <=> Phosphoenolpyruvate. 2-Phospho-D-glycerate <=> Phosphoenolpyruvate + H2O (R00658, EC 4.2.1.11). Catalysed by enolase 1/2/3: Rmar_1688.
Step 6: Phosphoenolpyruvate => Pyruvate. ATP + Pyruvate <=> ADP + Phosphoenolpyruvate (R00200, EC 2.7.1.40). Catalysed by pyruvate kinase: Rmar_0833.

## Reaction sequence 5
Step 1: L-Aspartate => 4-Phospho-L-aspartate. ATP + L-Aspartate <=> ADP + 4-Phospho-L-aspartate (R00480, EC 2.7.2.4). Catalysed by aspartate kinase: Rmar_0931; bifunctional aspartokinase / homoserine dehydrogenase 1: Rmar_2222; bifunctional diaminopimelate decarboxylase / aspartate kinase: Rmar_1656.
Step 2: 4-Phospho-L-aspartate => L-Aspartate 4-semialdehyde. L-Aspartate 4-semialdehyde + Orthophosphate + NADP+ <=> 4-Phospho-L-aspartate + NADPH + H+ (R02291, EC 1.2.1.11). Catalysed by aspartate-semialdehyde dehydrogenase: Rmar_0932.
Step 3: L-Aspartate 4-semialdehyde => L-Homoserine. L-Homoserine + NAD+ <=> L-Aspartate 4-semialdehyde + NADH + H+ (R01773, EC 1.1.1.3). Catalysed by bifunctional aspartokinase / homoserine dehydrogenase 1: Rmar_2222. Alternatively: L-Homoserine + NADP+ <=> L-Aspartate 4-semialdehyde + NADPH + H+ (R01775, EC 1.1.1.3). Catalysed by bifunctional aspartokinase / homoserine dehydrogenase 1: Rmar_2222.
Step 4: L-Homoserine => O-Phospho-L-homoserine. ATP + L-Homoserine <=> ADP + O-Phospho-L-homoserine (R01771, EC 2.7.1.39). Catalysed by homoserine kinase: Rmar_1262.
Step 5: O-Phospho-L-homoserine => L-Threonine. O-Phospho-L-homoserine + H2O <=> L-Threonine + Orthophosphate (R01466, EC 4.2.3.1). Catalysed by threonine synthase: Rmar_0058, Rmar_1263.

## Reaction sequence 6
Step 1: D-Fructose 6-phosphate + D-Glyceraldehyde 3-phosphate <=> D-Erythrose 4-phosphate + D-Xylulose 5-phosphate (R01067, EC 2.2.1.1). Catalysed by transketolase: Rmar_0472.
Step 2: D-Erythrose 4-phosphate + D-Fructose 6-phosphate <=> Sedoheptulose 7-phosphate + D-Glyceraldehyde 3-phosphate. Sedoheptulose 7-phosphate + D-Glyceraldehyde 3-phosphate <=> D-Erythrose 4-phosphate + D-Fructose 6-phosphate (R08575, EC 2.2.1.2). Catalysed by transaldolase: Rmar_0473.
Step 3: Sedoheptulose 7-phosphate + D-Glyceraldehyde 3-phosphate <=> D-Ribose 5-phosphate + D-Xylulose 5-phosphate (R01641, EC 2.2.1.1). Catalysed by transketolase: Rmar_0472.
Step 4: D-Xylulose 5-phosphate <=> D-Ribulose 5-phosphate. D-Ribulose 5-phosphate <=> D-Xylulose 5-phosphate (R01529, EC 5.1.3.1). Catalysed by ribulose-phosphate 3-epimerase: Rmar_2051.
Step 5: D-Ribulose 5-phosphate <=> D-Ribose 5-phosphate. D-Ribose 5-phosphate <=> D-Ribulose 5-phosphate (R01056, EC 5.3.1.6). Catalysed by ribose 5-phosphate isomerase A: Rmar_0458.

## Reaction sequence 7
Step 1: Oxaloacetate + Acetyl-CoA => Citrate. Citrate + CoA <=> Acetyl-CoA + H2O + Oxaloacetate (R00351, EC 2.3.3.1, 2.3.3.5). Catalysed by citrate synthase: Rmar_2224; 2-methylcitrate synthase: Rmar_0100.
Step 2: Citrate => Isocitrate. Citrate <=> cis-Aconitate + H2O (R01325, EC 4.2.1.3). Catalysed by aconitate hydratase: Rmar_2084. Then: Isocitrate <=> cis-Aconitate + H2O (R01900, EC 4.2.1.3). Catalysed by aconitate hydratase: Rmar_2084. Alternatively: Citrate <=> Isocitrate (R01324, EC 4.2.1.3). Catalysed by aconitate hydratase: Rmar_2084.
Step 3: Isocitrate => 2-Oxoglutarate. Isocitrate + NADP+ <=> Oxalosuccinate + NADPH + H+ (R01899, EC 1.1.1.42). Catalysed by isocitrate dehydrogenase: Rmar_1401, Rmar_2190. Then: Oxalosuccinate <=> 2-Oxoglutarate + CO2 (R00268, EC 1.1.1.42). Catalysed by isocitrate dehydrogenase: Rmar_1401, Rmar_2190. Alternatively: Isocitrate + NADP+ <=> 2-Oxoglutarate + CO2 + NADPH + H+ (R00267, EC 1.1.1.42). Catalysed by isocitrate dehydrogenase: Rmar_1401, Rmar_2190.

## Reaction sequence 8 (genes listed for only part of it)
Step 1: L-Aspartate => 4-Phospho-L-aspartate. Reaction R00480 (Rmar_0931, Rmar_2222, Rmar_1656), as in step 1 of reaction sequence 5.
Step 2: 4-Phospho-L-aspartate => L-Aspartate 4-semialdehyde. Reaction R02291 (Rmar_0932), as in step 2 of reaction sequence 5.
Step 3: L-Aspartate 4-semialdehyde => (2S,4S)-4-Hydroxy-2,3,4,5-tetrahydrodipicolinate. L-Aspartate 4-semialdehyde + Pyruvate <=> (2S,4S)-4-Hydroxy-2,3,4,5-tetrahydrodipicolinate + H2O (R10147, EC 4.3.3.7). Catalysed by 4-hydroxy-tetrahydrodipicolinate synthase: Rmar_1658.
Step 4: (2S,4S)-4-Hydroxy-2,3,4,5-tetrahydrodipicolinate => 2,3,4,5-Tetrahydrodipicolinate. 2,3,4,5-Tetrahydrodipicolinate + NAD+ + H2O <=> (2S,4S)-4-Hydroxy-2,3,4,5-tetrahydrodipicolinate + NADH + H+ (R04198, EC 1.17.1.8). Catalysed by 4-hydroxy-tetrahydrodipicolinate reductase: Rmar_1657. Alternatively: 2,3,4,5-Tetrahydrodipicolinate + NADP+ + H2O <=> (2S,4S)-4-Hydroxy-2,3,4,5-tetrahydrodipicolinate + NADPH + H+ (R04199, EC 1.17.1.8). Catalysed by 4-hydroxy-tetrahydrodipicolinate reductase: Rmar_1657.
Step 5: 2,3,4,5-Tetrahydrodipicolinate => N-Succinyl-2-L-amino-6-oxoheptanedioate. Succinyl-CoA + 2,3,4,5-Tetrahydrodipicolinate + H2O <=> CoA + N-Succinyl-2-L-amino-6-oxoheptanedioate (R04365, EC 2.3.1.117). Catalysed by 2,3,4,5-tetrahydropyridine-2,6-dicarboxylate N-succinyltransferase: Rmar_1660.
Step 6: N-Succinyl-2-L-amino-6-oxoheptanedioate => N-Succinyl-LL-2,6-diaminoheptanedioate. N-Succinyl-LL-2,6-diaminoheptanedioate + 2-Oxoglutarate <=> N-Succinyl-2-L-amino-6-oxoheptanedioate + L-Glutamate (R04475, EC 2.6.1.17). Catalysed by acetylornithine/N-succinyldiaminopimelate aminotransferase: Rmar_0947.
Step 7: N-Succinyl-LL-2,6-diaminoheptanedioate => LL-2,6-Diaminoheptanedioate. Reaction R02734. No gene is listed for this step.
Step 8: LL-2,6-Diaminoheptanedioate <=> meso-2,6-Diaminoheptanedioate (R02735, EC 5.1.1.7). Catalysed by diaminopimelate epimerase: Rmar_0755.
Step 9: meso-2,6-Diaminoheptanedioate => L-Lysine. meso-2,6-Diaminoheptanedioate <=> L-Lysine + CO2 (R00451, EC 4.1.1.20). Catalysed by bifunctional diaminopimelate decarboxylase / aspartate kinase: Rmar_1656.

## Reaction sequence 9 (genes listed for only part of it)
Step 1: L-Aspartate => 4-Phospho-L-aspartate. Reaction R00480 (Rmar_0931, Rmar_2222, Rmar_1656), as in step 1 of reaction sequence 5.
Step 2: 4-Phospho-L-aspartate => L-Aspartate 4-semialdehyde. Reaction R02291 (Rmar_0932), as in step 2 of reaction sequence 5.
Step 3: L-Aspartate 4-semialdehyde => L-Homoserine. Reaction R01773 (Rmar_2222), as in step 3 of reaction sequence 5. Alternatively: Reaction R01775 (Rmar_2222), as in step 3 of reaction sequence 5.
Step 4: L-Homoserine => O-Succinyl-L-homoserine. Succinyl-CoA + L-Homoserine <=> CoA + O-Succinyl-L-homoserine (R01777, EC 2.3.1.46). Catalysed by homoserine O-acetyltransferase/O-succinyltransferase: Rmar_0930.
Step 5: O-Succinyl-L-homoserine => L-Cystathionine. O-Succinyl-L-homoserine + L-Cysteine <=> L-Cystathionine + Succinate (R03260, EC 2.5.1.48). Catalysed by cystathionine gamma-synthase: Rmar_0184, Rmar_1667.
Step 6: From the product of step 3: L-Homoserine => O-Phospho-L-homoserine. Reaction R01771 (Rmar_1262), as in step 4 of reaction sequence 5.
Step 7: O-Phospho-L-homoserine => L-Cystathionine. Reaction R13363. No gene is listed for this step.
Step 8: L-Cystathionine => L-Homocysteine. Reaction R01286. No gene is listed for this step.
Step 9: L-Homocysteine => L-Methionine. 5-Methyltetrahydrofolate + L-Homocysteine <=> Tetrahydrofolate + L-Methionine (R00946, EC 2.1.1.13). Catalysed by 5-methyltetrahydrofolate--homocysteine methyltransferase: Rmar_2433. Alternatively: 5-Methyltetrahydropteroyltri-L-glutamate + L-Homocysteine <=> Tetrahydropteroyltri-L-glutamate + L-Methionine (R04405, EC 2.1.1.14). Catalysed by 5-methyltetrahydropteroyltriglutamate--homocysteine methyltransferase: Rmar_0427.

## Reaction sequence 10 (genes listed for only part of it)
Step 1: L-Glutamate => N-Acetyl-L-glutamate. Acetyl-CoA + L-Glutamate <=> CoA + N-Acetyl-L-glutamate (R00259, EC 2.3.1.1). Catalysed by amino-acid N-acetyltransferase: Rmar_2578.
Step 2: N-Acetyl-L-glutamate => N-Acetyl-L-glutamate 5-phosphate. ATP + N-Acetyl-L-glutamate <=> ADP + N-Acetyl-L-glutamate 5-phosphate (R02649, EC 2.7.2.8). Catalysed by acetylglutamate kinase: Rmar_0945.
Step 3: N-Acetyl-L-glutamate 5-phosphate => N-Acetyl-L-glutamate 5-semialdehyde. Reaction R03443. No gene is listed for this step.
Step 4: N-Acetyl-L-glutamate 5-semialdehyde => N-Acetylornithine. N-Acetylornithine + 2-Oxoglutarate <=> N-Acetyl-L-glutamate 5-semialdehyde + L-Glutamate (R02283, EC 2.6.1.11). Catalysed by acetylornithine/N-succinyldiaminopimelate aminotransferase: Rmar_0947.
Step 5: N-Acetylornithine + Carbamoyl phosphate => N-Acetyl-L-citrulline. Carbamoyl phosphate + N-Acetylornithine <=> Orthophosphate + N-Acetyl-L-citrulline (R07245, EC 2.1.3.9). Catalysed by N-acetylornithine carbamoyltransferase: Rmar_0946.
Step 6: N-Acetyl-L-citrulline => L-Citrulline. N-Acetyl-L-citrulline + H2O <=> Acetate + L-Citrulline (R09107, EC 3.5.1.16). Catalysed by acetylornithine deacetylase: Rmar_0377, Rmar_1622.
Step 7: L-Citrulline + L-Aspartate => N-(L-Arginino)succinate. ATP + L-Citrulline + L-Aspartate <=> AMP + Diphosphate + N-(L-Arginino)succinate (R01954, EC 6.3.4.5). Catalysed by argininosuccinate synthase: Rmar_0950.
Step 8: N-(L-Arginino)succinate => L-Arginine + Fumarate. N-(L-Arginino)succinate <=> Fumarate + L-Arginine (R01086, EC 4.3.2.1). Catalysed by argininosuccinate lyase: Rmar_1625.

## Reaction sequence 11 (genes listed for only part of it)
Step 1: 5-Phospho-alpha-D-ribose 1-diphosphate => 1-(5-Phospho-D-ribosyl)-ATP. 1-(5-Phospho-D-ribosyl)-ATP + Diphosphate <=> ATP + 5-Phospho-alpha-D-ribose 1-diphosphate (R01071, EC 2.4.2.17). Catalysed by ATP phosphoribosyltransferase: Rmar_1052.
Step 2: 1-(5-Phospho-D-ribosyl)-ATP => Phosphoribosyl-AMP. Reaction R04035. No gene is listed for this step.
Step 3: Phosphoribosyl-AMP => 5-(5-Phospho-D-ribosylaminoformimino)-1-(5-phosphoribosyl)-imidazole-4-carboxamide. Phosphoribosyl-AMP + H2O <=> 5-(5-Phospho-D-ribosylaminoformimino)-1-(5-phosphoribosyl)-imidazole-4-carboxamide (R04037, EC 3.5.4.19). Catalysed by phosphoribosyl-AMP cyclohydrolase: Rmar_0811.
Step 4: 5-(5-Phospho-D-ribosylaminoformimino)-1-(5-phosphoribosyl)-imidazole-4-carboxamide <=> N-(5'-Phospho-D-1'-ribulosylformimino)-5-amino-1-(5''-phospho-D-ribosyl)-4-imidazolecarboxamide (R04640, EC 5.3.1.16). Catalysed by phosphoribosylformimino-5-aminoimidazole carboxamide ribotide isomerase: Rmar_1572.
Step 5: N-(5'-Phospho-D-1'-ribulosylformimino)-5-amino-1-(5''-phospho-D-ribosyl)-4-imidazolecarboxamide => D-erythro-1-(Imidazol-4-yl)glycerol 3-phosphate. N-(5'-Phospho-D-1'-ribulosylformimino)-5-amino-1-(5''-phospho-D-ribosyl)-4-imidazolecarboxamide + L-Glutamine <=> D-erythro-1-(Imidazol-4-yl)glycerol 3-phosphate + 1-(5'-Phosphoribosyl)-5-amino-4-imidazolecarboxamide + L-Glutamate (R04558, EC 4.3.2.10). Catalysed by imidazole glycerol-phosphate synthase subunit HisF: Rmar_1573; imidazole glycerol-phosphate synthase subunit HisH: Rmar_1571.
Step 6: D-erythro-1-(Imidazol-4-yl)glycerol 3-phosphate => 3-(Imidazol-4-yl)-2-oxopropyl phosphate. D-erythro-1-(Imidazol-4-yl)glycerol 3-phosphate <=> 3-(Imidazol-4-yl)-2-oxopropyl phosphate + H2O (R03457, EC 4.2.1.19). Catalysed by imidazoleglycerol-phosphate dehydratase: Rmar_1569.
Step 7: 3-(Imidazol-4-yl)-2-oxopropyl phosphate => L-Histidinol phosphate. L-Histidinol phosphate + 2-Oxoglutarate <=> 3-(Imidazol-4-yl)-2-oxopropyl phosphate + L-Glutamate (R03243, EC 2.6.1.9). Catalysed by histidinol-phosphate aminotransferase: Rmar_0667.
Step 8: L-Histidinol phosphate => L-Histidinol. Reaction R03013. No gene is listed for this step.
Step 9: L-Histidinol => L-Histidinal. L-Histidinol + NAD+ <=> L-Histidinal + NADH + H+ (R03012, EC 1.1.1.23). Catalysed by histidinol dehydrogenase: Rmar_0666.
Step 10: L-Histidinal => L-Histidine. L-Histidinal + H2O + NAD+ <=> L-Histidine + NADH + H+ (R01163, EC 1.1.1.23). Catalysed by histidinol dehydrogenase: Rmar_0666.

## Reaction sequence 12 (genes listed for only part of it)
Step 1: Pyruvate => (R)-2-Methylmalate. Reaction R07399. No gene is listed for this step.
Step 2: (R)-2-Methylmalate => 2-Methylmaleate. (R)-2-Methylmalate <=> 2-Methylmaleate + H2O (R03896, EC 4.2.1.35). Catalysed by 3-isopropylmalate/(R)-2-methylmalate dehydratase large subunit: Rmar_0741; 3-isopropylmalate/(R)-2-methylmalate dehydratase small subunit: Rmar_0742.
Step 3: 2-Methylmaleate => D-erythro-3-Methylmalate. 2-Methylmaleate + H2O <=> D-erythro-3-Methylmalate (R03898, EC 4.2.1.35). Catalysed by 3-isopropylmalate/(R)-2-methylmalate dehydratase large subunit: Rmar_0741; 3-isopropylmalate/(R)-2-methylmalate dehydratase small subunit: Rmar_0742.
Step 4: D-erythro-3-Methylmalate => 2-Oxobutanoate. 2-Oxobutanoate + CO2 + NADH + H+ <=> D-erythro-3-Methylmalate + NAD+ (R00994, EC 1.1.1.85). Catalysed by 3-isopropylmalate dehydrogenase: Rmar_0739.

## Reaction sequence 13 (genes listed for only part of it)
Step 1: 3-Phospho-D-glycerate <=> 3-Phosphonooxypyruvate. 3-Phospho-D-glycerate + NAD+ <=> 3-Phosphonooxypyruvate + NADH + H+ (R01513, EC 1.1.1.95). Catalysed by D-3-phosphoglycerate dehydrogenase / 2-oxoglutarate reductase: Rmar_1474, Rmar_2174.
Step 2: 3-Phosphonooxypyruvate <=> O-Phospho-L-serine. O-Phospho-L-serine + 2-Oxoglutarate <=> 3-Phosphonooxypyruvate + L-Glutamate (R04173, EC 2.6.1.52). Catalysed by phosphoserine aminotransferase: Rmar_2173.
Step 3: O-Phospho-L-serine => L-Serine. Reaction R00582. No gene is listed for this step.

## Further reactions
L-Methionine => S-Adenosyl-L-methionine. Orthophosphate + Diphosphate + S-Adenosyl-L-methionine <=> ATP + L-Methionine + H2O (R00177, EC 2.5.1.6). Catalysed by S-adenosylmethionine synthetase: Rmar_2688.
N-Acetylornithine => L-Ornithine. N-Acetylornithine + H2O <=> Acetate + L-Ornithine (R00669, EC 3.5.1.16). Catalysed by acetylornithine deacetylase: Rmar_0377, Rmar_1622.
LysW-gamma-L-alpha-aminoadipyl 6-phosphate => LysW-gamma-L-alpha-aminoadipate 6-semialdehyde. LysW-gamma-L-alpha-aminoadipyl 6-phosphate + NADPH + H+ <=> LysW-gamma-L-alpha-aminoadipate 6-semialdehyde + NADP+ + Orthophosphate (R09777, EC 1.2.1.103). Catalysed by [amino group carrier protein]-6-phospho-L-2-aminoadipate/5-phospho-L-glutamate reductase: Rmar_0948.
LysW-L-glutamyl 5-phosphate => LysW-L-glutamate 5-semialdehyde. LysW-L-glutamyl 5-phosphate + NADPH + H+ <=> LysW-L-glutamate 5-semialdehyde + NADP+ + Orthophosphate (R10931, EC 1.2.1.106). Catalysed by [amino group carrier protein]-6-phospho-L-2-aminoadipate/5-phospho-L-glutamate reductase: Rmar_0948.
D-Fructose 6-phosphate <=> D-Fructose 1,6-bisphosphate. ATP + D-Fructose 6-phosphate <=> ADP + D-Fructose 1,6-bisphosphate (R00756, EC 2.7.1.11). Catalysed by 6-phosphofructokinase 1: Rmar_2333; ATP-dependent phosphofructokinase / diphosphate-dependent phosphofructokinase: Rmar_0296.
D-Fructose 1,6-bisphosphate <=> D-Glyceraldehyde 3-phosphate. D-Fructose 1,6-bisphosphate <=> Glycerone phosphate + D-Glyceraldehyde 3-phosphate (R01068, EC 4.1.2.13). Catalysed by fructose-bisphosphate aldolase, class I: Rmar_2101.
(S)-1-Pyrroline-5-carboxylate => L-Proline. L-Proline + NADP+ <=> (S)-1-Pyrroline-5-carboxylate + NADPH + H+ (R01251, EC 1.5.1.2). Catalysed by pyrroline-5-carboxylate reductase: Rmar_1570.
Prephenate => Phenylpyruvate. Prephenate <=> Phenylpyruvate + H2O + CO2 (R01373, EC 4.2.1.51). Catalysed by prephenate dehydratase: Rmar_0633.
Phenylpyruvate => L-Phenylalanine. L-Phenylalanine + 2-Oxoglutarate <=> Phenylpyruvate + L-Glutamate (R00694, EC 2.6.1.1, 2.6.1.9). Catalysed by aspartate aminotransferase: Rmar_0257; histidinol-phosphate aminotransferase: Rmar_0667.
Prephenate => 3-(4-Hydroxyphenyl)pyruvate. Prephenate + NAD+ <=> 3-(4-Hydroxyphenyl)pyruvate + CO2 + NADH + H+ (R01728, EC 1.3.1.12). Catalysed by prephenate dehydrogenase: Rmar_1803.
3-(4-Hydroxyphenyl)pyruvate => L-Tyrosine. L-Tyrosine + 2-Oxoglutarate <=> 3-(4-Hydroxyphenyl)pyruvate + L-Glutamate (R00734, EC 2.6.1.1, 2.6.1.9). Catalysed by aspartate aminotransferase: Rmar_0257; histidinol-phosphate aminotransferase: Rmar_0667.
L-Arogenate => L-Phenylalanine. L-Arogenate <=> L-Phenylalanine + H2O + CO2 (R00691, EC 4.2.1.51). Catalysed by prephenate dehydratase: Rmar_0633.
D-Ribose 5-phosphate => 5-Phospho-alpha-D-ribose 1-diphosphate. ATP + D-Ribose 5-phosphate <=> AMP + 5-Phospho-alpha-D-ribose 1-diphosphate (R01049, EC 2.7.6.1). Catalysed by ribose-phosphate pyrophosphokinase: Rmar_2416.
3-Methyl-2-oxobutanoic acid => alpha-Isopropylmalate. alpha-Isopropylmalate + CoA <=> Acetyl-CoA + 3-Methyl-2-oxobutanoic acid + H2O (R01213, EC 2.3.3.13). Catalysed by 2-isopropylmalate synthase: Rmar_0740, Rmar_0743.
alpha-Isopropylmalate => (2R,3S)-3-Isopropylmalate. (2R,3S)-3-Isopropylmalate <=> alpha-Isopropylmalate (R10170, EC 4.2.1.33). Catalysed by 3-isopropylmalate/(R)-2-methylmalate dehydratase large subunit: Rmar_0741; 3-isopropylmalate/(R)-2-methylmalate dehydratase small subunit: Rmar_0742.
(2R,3S)-3-Isopropylmalate => 4-Methyl-2-oxopentanoate. (2R,3S)-3-Isopropylmalate + NAD+ <=> 4-Methyl-2-oxopentanoate + CO2 + NADH + H+ (R10052, EC 1.1.1.85). Catalysed by 3-isopropylmalate dehydrogenase: Rmar_0739.
L-Aspartate <=> Oxaloacetate. L-Aspartate + 2-Oxoglutarate <=> Oxaloacetate + L-Glutamate (R00355, EC 2.6.1.1). Catalysed by aspartate aminotransferase: Rmar_0257.
L-Aspartate => L-Asparagine. ATP + L-Aspartate + L-Glutamine + H2O <=> AMP + Diphosphate + L-Asparagine + L-Glutamate (R00578, EC 6.3.5.4). Catalysed by asparagine synthase (glutamine-hydrolysing): Rmar_0967, Rmar_2070, Rmar_2386.
L-Glutamate => L-Glutamine. ATP + L-Glutamate + Ammonia <=> ADP + Orthophosphate + L-Glutamine (R00253, EC 6.3.1.2). Catalysed by glutamine synthetase: Rmar_1443, Rmar_2149.
L-Glutamine => L-Glutamate. 2 L-Glutamate + NADP+ <=> L-Glutamine + 2-Oxoglutarate + NADPH + H+ (R00114, EC 1.4.1.13). Catalysed by glutamate synthase (NADPH) large chain: Rmar_1260; glutamate synthase (NADPH) small chain: Rmar_1261.
L-Threonine <=> Glycine. L-Threonine <=> Glycine + Acetaldehyde (R00751, EC 4.1.2.48). Catalysed by threonine aldolase: Rmar_1115.
Glycine <=> L-Serine. 5,10-Methylenetetrahydrofolate + Glycine + H2O <=> Tetrahydrofolate + L-Serine (R00945, EC 2.1.2.1). Catalysed by glycine hydroxymethyltransferase: Rmar_0127.
(S)-1-Pyrroline-5-carboxylate => L-Proline. L-Proline + NAD+ <=> (S)-1-Pyrroline-5-carboxylate + NADH + H+ (R01248, EC 1.5.1.2). Catalysed by pyrroline-5-carboxylate reductase: Rmar_1570.
O-Acetyl-L-serine => S-Sulfo-L-cysteine. O-Acetyl-L-serine + Thiosulfate <=> S-Sulfo-L-cysteine + Acetate (R03132, EC 2.5.1.144). Catalysed by S-sulfo-L-cysteine synthase (O-acetyl-L-serine-dependent): Rmar_1677.
L-Histidinol => L-Histidine. L-Histidinol + 2 NAD+ + H2O <=> L-Histidine + 2 NADH + 2 H+ (R01158, EC 1.1.1.23). Catalysed by histidinol dehydrogenase: Rmar_0666.
L-Leucine <=> 4-Methyl-2-oxopentanoate. L-Leucine + 2-Oxoglutarate <=> 4-Methyl-2-oxopentanoate + L-Glutamate (R01090, EC 2.6.1.42). Catalysed by branched-chain amino acid aminotransferase: Rmar_2679.

This pathway is Biosynthesis of amino acids - Rhodothermus marinus DSM 4252.
KEGG pathway rmr01230
Class: Pathway map

## Modules complete in this genome
Valine/isoleucine biosynthesis, pyruvate => valine / 2-oxobutanoate => isoleucine (M00019)
Shikimate pathway, phosphoenolpyruvate + erythrose-4P => chorismate (M00022)
Tryptophan biosynthesis, chorismate => tryptophan (M00023)
Citrate cycle, first carbon oxidation, oxaloacetate => 2-oxoglutarate (M00010)
Glycolysis, core module involving three-carbon compounds (M00002)
PRPP biosynthesis, ribose-5P => PRPP (M00005)
Pentose phosphate pathway, non-oxidative phase, fructose-6P => ribose-5P (M00007)
Threonine biosynthesis, aspartate => homoserine => threonine (M00018)
Leucine biosynthesis, 2-oxoisovalerate => 2-oxoisocaproate (M00432)
